Pathway: Other glycan degradation - Novosphingobium sp. P6W
KEGG pathway nov00511
Organism: Novosphingobium sp. P6W (Prokaryotes > Bacteria > Alphaproteobacteria > Novosphingobium)
The steps and any description are KEGG's general ones. This genome's genes are matched to them by orthology.
Only part of this genome's gene assignments is listed here.
Class: Metabolism > Glycan biosynthesis and metabolism

## Genes
  TQ38_005070: DUF4981 domain-containing protein [K01190; EC 3.2.1.23]
  TQ38_005075: DUF4982 domain-containing protein [K01190; EC 3.2.1.23]
  TQ38_017845: glycoside hydrolase family 2 protein [K01190; EC 3.2.1.23]
  TQ38_019170: glycoside hydrolase family 2 [K01190; EC 3.2.1.23]
  TQ38_021145: DUF4981 domain-containing protein [K01190; EC 3.2.1.23]
  TQ38_022850: DUF4981 domain-containing protein [K01190; EC 3.2.1.23]
  TQ38_021890: beta-glycosidase [K01201; EC 3.2.1.45]
